One subsystem of AGORA2 Escherichia coli KTE161, a genome-scale metabolic model of Escherichia coli KTE161, version 2.01: 9 reactions and 10 genes.

1. Ferrochelatase, Cytosol
   Fe2+ + Protoporphyrin => 2 H+ + Protoheme  (cytosol)
   Genes: A31G_RS10630

2. Heme O synthase, EC 2.5.1.-
   Farnesyl diphosphate + H2O + Protoheme => Heme O + Diphosphate  (cytosol)
   Genes: A31G_RS10860

3. glutamate-1-semialdehyde aminotransferase, EC 5.4.3.8
   L-Glutamate 1-semialdehyde <=> 5-Amino-4-oxopentanoate  (cytosol)
   Genes: A31G_RS12585

4. Porphobilinogen Synthase, EC 4.2.1.24
   2 5-Amino-4-oxopentanoate => 2 H2O + H+ + Porphobilinogen  (cytosol)
   Genes: A31G_RS11125

5. Hydroxymethylbilane Synthase, EC 2.5.1.61, 4.3.1.8
   H2O + 4 Porphobilinogen => Hydroxymethylbilane + 4 Ammonium  (cytosol)
   Genes: A31G_RS16455

6. Uroporphyrinogen-Iii Synthase, EC 4.2.1.75
   Hydroxymethylbilane => H2O + Uroporphyrinogen III  (cytosol)
   Genes: A31G_RS16460 or (A31G_RS11280 or WP_001275859.1)

7. Uroporphyrinogen Decarboxylase (Uroporphyrinogen Iii), EC 4.1.1.37
   4 H+ + Uroporphyrinogen III => 4 CO2 + Coproporphyrinogen III  (cytosol)
   Genes: A31G_RS15540

8. Coproporphyrinogen Oxidase (O2 Required), EC 1.3.3.3
   Coproporphyrinogen III + 2 H+ + O2 => 2 CO2 + 2 H2O + Protoporphyrinogen IX  (cytosol)
   Genes: A31G_RS00745

9. uroporphyrinogen decarboxylase (uroporphyrinogen I), EC 4.1.1.37
   UroporphyrinogenI + 4 H+ => 4 CO2 + Coproporphyrinogen I  (cytosol)
   Genes: A31G_RS15540

Subsystem: Heme synthesis